Pathway: Phenylalanine, tyrosine and tryptophan biosynthesis - Microbacterium sp. PAMC21962
KEGG pathway micp00400
Organism: Microbacterium sp. PAMC21962 (Prokaryotes > Bacteria > Actinomycetota > Microbacterium)
Projected from a reference pathway through KEGG orthologs, so not all of it need apply to this organism.
Only part of this genome's gene assignments is listed here.
Class: Metabolism > Amino acid metabolism

[Reactions]
* 2-Dehydro-3-deoxy-D-arabino-heptonate 7-phosphate => 3-Dehydroquinate. 2-Dehydro-3-deoxy-D-arabino-heptonate 7-phosphate <=> 3-Dehydroquinate + Orthophosphate (R03083, EC 4.2.3.4). Catalysed by 3-dehydroquinate synthase: aroB (KY498_01860).
